# Mycolic acid biosynthesis - Listeria monocytogenes NE dc2014
KEGG pathway lmok00074
Organism: Listeria monocytogenes NE dc2014 (Prokaryotes > Bacteria > Bacilli > Listeria)
The steps and any description are KEGG's general ones. This genome's genes are matched to them by orthology.
Class: Metabolism > Lipid metabolism

Reactions:
Malonyl-CoA + Acyl-carrier protein => Malonyl-[acyl-carrier protein]. Malonyl-CoA + Acyl-carrier protein <=> CoA + Malonyl-[acyl-carrier protein] (R01626, EC 2.3.1.39). Catalysed by [acyl-carrier-protein] S-malonyltransferase: CQ02_09390.
Apo-[acyl-carrier protein] => Acyl-carrier protein. CoA + Apo-[acyl-carrier protein] <=> Adenosine 3',5'-bisphosphate + Acyl-carrier protein (R01625, EC 2.7.8.7). Catalysed by holo-[acyl-carrier protein] synthase: CQ02_04615.
